Streptomycin biosynthesis - Corynebacterium diphtheriae CDCE 8392
KEGG pathway cdd00521
Organism: Corynebacterium diphtheriae CDCE 8392 (Prokaryotes > Bacteria > Actinomycetota > Corynebacterium)
The steps and any description are KEGG's general ones. This genome's genes are matched to them by orthology.
Class: Metabolism > Biosynthesis of other secondary metabolites

Streptomycin is an aminocyclitol-aminoglycoside antibiotic produced by Streptomyces griseus. Streptomycin consists of aminocyclitol (streptidine), 6-deoxyhexose (streptose), and N-methyl-L-glucosamine moieties, which are formed by independent biosynthetic pathways. All of the moieties are derived from D-glucose. The streptidine moiety is synthesized via myo-inositol, which is then oxidized at C-1 and transaminated to give scyllo-inosamine. After phosphorylation, the compound is transamidinated by arginine. The same procedure is repeated at the C-3 position. The streptose moiety is made from D-glucose via a dTDP-glucose pathway. The exact biosynthetic route for the N-methyl-L-glucosamine moiety is unknown, though the biosynthetic gene cluster have been proposed.

dTDP-L-Rha biosynthesis, Glc-1P => dTDP-L-Rha (module M00793, complete in this genome):
(1) D-Glucose 1-phosphate => dTDP-glucose. dTTP + D-Glucose 1-phosphate <=> Diphosphate + dTDP-glucose (R02328, EC 2.7.7.24). Catalysed by glucose-1-phosphate thymidylyltransferase: rmlA (CDCE8392_0311).
(2) dTDP-glucose => dTDP-4-oxo-6-deoxy-D-glucose. dTDP-glucose <=> dTDP-4-oxo-6-deoxy-D-glucose + H2O (R06513, EC 4.2.1.46). Catalysed by dTDP-glucose 4,6-dehydratase: rmlB (CDCE8392_0313).
(3) dTDP-4-oxo-6-deoxy-D-glucose <=> dTDP-4-dehydro-beta-L-rhamnose (R06514, EC 5.1.3.13). Catalysed by dTDP-4-dehydrorhamnose 3,5-epimerase/reductase: rmlD (CDCE8392_0312).
(4) dTDP-4-dehydro-beta-L-rhamnose => dTDP-L-rhamnose. dTDP-L-rhamnose + NADP+ <=> dTDP-4-dehydro-beta-L-rhamnose + NADPH + H+ (R02777, EC 1.1.1.133). Catalysed by dTDP-4-dehydrorhamnose 3,5-epimerase/reductase: rmlD.

Further reactions:
  D-Glucose 1-phosphate <=> D-Glucose 6-phosphate (R08639, EC 5.4.2.2). Catalysed by phosphoglucomutase: pgm (CDCE8392_1755).
  D-Glucose 6-phosphate <=> 1D-myo-Inositol 3-phosphate (R07324, EC 5.5.1.4). Catalysed by myo-inositol-1-phosphate synthase: CDCE8392_0077.
  1D-myo-Inositol 3-phosphate => myo-Inositol. 1D-myo-Inositol 3-phosphate + H2O <=> myo-Inositol + Orthophosphate (R01187, EC 3.1.3.25). Catalysed by myo-inositol-1(or 4)-monophosphatase: suhB (CDCE8392_1321), impA (CDCE8392_1467).
  D-Glucose => D-Glucose 6-phosphate. ATP + D-Glucose <=> ADP + D-Glucose 6-phosphate (R00299, EC 2.7.1.2). Catalysed by glucokinase: CDCE8392_0465, glk (CDCE8392_1526).

Modules complete in this genome:
  dTDP-L-Rha biosynthesis, Glc-1P => dTDP-L-Rha (M00793)
